# De Novo Triacylglycerol Biosynthesis TG(20:0/20:4(8Z,11Z,14Z,17Z)/24:1(15Z)) (SMP0067531, PW068541)

Organism: Mus musculus
Category: Metabolic

## Summary
A triglyceride (TG, triacylglycerol, TAG, or triacylglyceride) is an ester derived from glycerol and three fatty acids. Triglycerides are the main constituents of body fat in humans and other animals, as well as vegetable fat. They are also present in the blood to enable the bidirectional transference of adipose fat and blood glucose from the liver, and are a major component of human skin oils (Wikipedia). De novo biosynthesis of triglycerides is also known as the phosphatidic acid pathway, and it is mainly associated with the liver and adipose tissue. All membrane-localized enzymes are coloured dark green in the image. First, dihydroxyacetone phosphate (or glycerone phosphate) from glycolysis is used by the cytosolic enzyme glycerol-3-phosphate dehydrogenase [NAD(+)] to synthesize sn-glycerol 3-phosphate. Second, the mitochondrial outer membrane enzyme glycerol-3-phosphate acyltransferase esterifies an acyl-group to the sn-1 position of sn-glycerol 3-phosphate to form 1-acyl-sn-glycerol 3-phosphate (lysophosphatidic acid or LPA). The next three steps are localized to the endoplasmic reticulum membrane. The enzyme 1-acyl-sn-glycerol-3-phosphate acyltransferase converts LPA into phosphatidic acid (1,2-diacyl-sn-glycerol 3-phosphate) by esterifying an acyl-group to the sn-2 position of the glycerol backbone. Next, magnesium-dependent phosphatidate phosphatase catalyzes the conversion of phosphatidic acid into diacylglycerol. Last, the enzyme diacylglycerol O-acyltransferase synthesizes triacylglycerol from diacylglycerol and a fatty acyl-CoA.

## Reactions and transport
1. NADH + Dihydroxyacetone phosphate + Hydrogen Ion => NAD + Glycerol 3-phosphate; catalyst: Glycerol-3-phosphate dehydrogenase [NAD(+)], cytoplasmic (Gpd1)
2. Eicosanoyl-CoA + Glycerol 3-phosphate => Coenzyme A + LPA(20:0/0:0); catalyst: Glycerol-3-phosphate acyltransferase 1, mitochondrial (Gpam)
3. Transport: LPA(20:0/0:0) [Mitochondrial Outer Membrane] => LPA(20:0/0:0) [Endoplasmic Reticulum Membrane]
4. LPA(20:0/0:0) + Eicosatetraenoyl-CoA => Coenzyme A + PA(20:0/20:4(8Z,11Z,14Z,17Z)); catalyst: 1-acyl-sn-glycerol-3-phosphate acyltransferase beta (Agpat2)
5. PA(20:0/20:4(8Z,11Z,14Z,17Z)) + Water => DG(20:0/20:4(8Z,11Z,14Z,17Z)/0:0) + Phosphate; catalyst: Phosphatidate phosphatase LPIN1 (Lpin1)
6. Nervonoyl-CoA + DG(20:0/20:4(8Z,11Z,14Z,17Z)/0:0) => Coenzyme A + TG(20:0/20:4(8Z,11Z,14Z,17Z)/24:1(15Z)); catalyst: Diacylglycerol O-acyltransferase 1 (Dgat1)

## Linked pathways
Glycolysis via Dihydroxyacetone phosphate

## Proteins
Diacylglycerol O-acyltransferase 1 (Dgat1, Q9Z2A7); Glycerol-3-phosphate acyltransferase 1, mitochondrial (Gpam, Q61586); Phosphatidate phosphatase LPIN1 (Lpin1, Q91ZP3); 1-acyl-sn-glycerol-3-phosphate acyltransferase beta (Agpat2, Q8K3K7); Glycerol-3-phosphate dehydrogenase [NAD(+)], cytoplasmic (Gpd1, P13707)

## Metabolites
Coenzyme A; DG(20:0/20:4(8Z,11Z,14Z,17Z)/0:0); Dihydroxyacetone phosphate; Eicosanoyl-CoA; Eicosatetraenoyl-CoA; Glycerol 3-phosphate; Hydrogen Ion; LPA(20:0/0:0); NAD; NADH; Nervonoyl-CoA; PA(20:0/20:4(8Z,11Z,14Z,17Z)); Phosphate; TG(20:0/20:4(8Z,11Z,14Z,17Z)/24:1(15Z)); Water